Drug metabolism - cytochrome P450 in an organism or community that the file does not name
Subsystem of Lactobacillus_SEED_model (itsamit/Type-2-diabetes), a genome-scale metabolic model of an organism or community that the file does not name. It holds 3 reactions and 4 genes.
The model file names no subsystems; reactions are grouped by the subsystem or pathway that their identifiers have in BiGG, VMH, KEGG or MetaCyc, so a group may be only a fragment of its pathway.

- NAD + 4-Hydroxy-5-phenyltetrahydro-1,3-oxazin-2-one ⇌ NADH + H+ + 5-Phenyl-1,3-oxazinane-2,4-dione in the cytosol_0. 4-hydroxy-5-phenyltetrahydro-1,3-oxazin-2-one:NAD+ oxidoreductase (EC 1.1.1.1), encoded by fig|6666666.649842.peg.388 or fig|6666666.649842.peg.1930 or fig|6666666.649842.peg.2 or fig|6666666.649842.peg.1768.
- NADH + H+ + Aldophosphamide ⇌ NAD + Alcophosphamide in the cytosol_0. alcophosphamide:NAD+ oxidoreductase (EC 1.1.1.1), encoded by fig|6666666.649842.peg.2 or fig|6666666.649842.peg.1768 or fig|6666666.649842.peg.388 or fig|6666666.649842.peg.1930.
- NAD + 2-Phenyl-1,3-propanediol monocarbamate ⇌ NADH + H+ + 3-Carbamoyl-2-phenylpropionaldehyde in the cytosol_0. 2-phenyl-1,3-propanediol monocarbamate:NAD+ oxidoreductase (EC 1.1.1.1), encoded by fig|6666666.649842.peg.388 or fig|6666666.649842.peg.1930 or fig|6666666.649842.peg.2 or fig|6666666.649842.peg.1768.